# Cardiolipin Biosynthesis CL(10:0/12:0/15:0/25:1(11Z)) (PW003783)

Organism: Saccharomyces cerevisiae S288C
Source: YMDB

## Proteins
Probable 1-acyl-sn-glycerol-3-phosphate acyltransferase (SLC1, YDL052C, P33333); Glycerol-3-phosphate O-acyltransferase 1 (GPT1, YBL011W, P32784); Glycerol-3-phosphate O-acyltransferase 2 (GPT2, YKR067W, P36148); Lysophospholipid acyltransferase (ALE1, YOR175C, Q08548); CDP-diacylglycerol--glycerol-3-phosphate 3-phosphatidyltransferase (PGS1, YCL004W, P25578); Phosphatidate cytidylyltransferase (CDS1, YBR029C, P38221); Cardiolipin synthase (CRD1, YDL142C, Q07560); Lipase 5 (TGL5, YOR081C, Q12043); Lipase 4 (TGL4, YKR089C, P36165); Phosphatidylglycerophosphatase GEP4, mitochondrial (GEP4, YHR100C, P38812); Taz1p (N1NWI7); Cld1p (N1P9W4); Mitochondrial distribution and morphology protein 35 (MDM35, YKL053C-A, O60200); Mitochondrial distribution and morphology protein 10 (MDM10, YAL010C, P18409); Maintenance of mitochondrial morphology protein 1 (MMM1, YLL006W, P41800); Mitochondrial distribution and morphology protein 34 (MDM34, YGL219C, P53083); Phosphatidate cytidylyltransferase, mitochondrial (TAM41, YGR046W, P53230); Protein UPS1, mitochondrial (UPS1, YLR193C, Q05776); Lysophosphatidic acid:oleoyl-CoA acyltransferase 1 (LOA1, YPR139C, Q06508); Mitochondrial distribution and morphology protein 12 (MDM12, YOL009C, Q92328)

## Metabolites
Coenzyme A; Glycerol 3-phosphate; Pyrophosphate; LPA(16:0/0:0); Cytidine triphosphate; Palmityl-CoA; Dihydroxyacetone phosphate; Cytidine monophosphate; NADPH; NADP; hexadec-2-enoyl-CoA; palmitoyl-CoA; hydron; water; phosphate; PA(16:0/16:1(9Z)); CL(10:0/12:0/15:0/25:1(11Z)); 1-MLCL(0:0/16:0/16:0/16:0); 2-MLCL(16:0/16:0/16:0/0:0); CDP-DG(10:0/12:0); CDP-DG(15:0/25:1(11Z)); PA(10:0/12:0); PGP(16:0/16:0); PG(16:0/16:0); Glycerone phosphate

## Reactions of these enzymes among the pathway's metabolites
1. PA(10:0/12:0) + Hydrogen Ion + Cytidine triphosphate => Pyrophosphate + CDP-DG(10:0/12:0); enzyme: Phosphatidate cytidylyltransferase (CDS1), Phosphatidate cytidylyltransferase, mitochondrial (TAM41)
2. CDP-DG(10:0/12:0) + Glycerol 3-phosphate => PGP(16:0/16:0) + Hydrogen Ion + Cytidine monophosphate; enzyme: CDP-diacylglycerol--glycerol-3-phosphate 3-phosphatidyltransferase (PGS1)
3. PGP(16:0/16:0) + water => phosphate + PG(16:0/16:0); enzyme: Phosphatidylglycerophosphatase GEP4, mitochondrial (GEP4)
4. PG(16:0/16:0) + CDP-DG(15:0/25:1(11Z)) => Cytidine monophosphate + Hydrogen Ion + CL(10:0/12:0/15:0/25:1(11Z)); enzyme: Cardiolipin synthase (CRD1)
5. CL(10:0/12:0/15:0/25:1(11Z)) => 1-MLCL(0:0/16:0/16:0/16:0); enzyme: Cld1p (N1P9W4)
6. 2-MLCL(16:0/16:0/16:0/0:0) => CL(10:0/12:0/15:0/25:1(11Z)); enzyme: Taz1p (N1NWI7)